methylgallate degradation in an organism or community that the file does not name
Subsystem of 378_genome (pavan-kumar-s/community_modelling), a genome-scale metabolic model of an organism or community that the file does not name. It holds 3 reactions and 4 genes.

1. oxaloacetate carboxy-lyase (pyruvate-forming) (rxn00162_c0), EC 1.1.1.40
   H+ + Oxaloacetate => CO2 + Pyruvate  (cytosol)
   Genes: (NODE_1_159489_161054 and (NODE_2_345914_347140 or NODE_3_72888_73958)) or NODE_1_83682_82435

2. D-4-Hydroxy-2-oxoglutarate glyoxylate-lyase (rxn15044_c0), EC 4.1.1.112, 4.1.1.3, 7.2.4.2
   (2R)-2-hydroxy-4-oxopentanedioate <=> Pyruvate + Glyoxalate  (cytosol)
   Genes: NODE_1_159489_161054 and (NODE_2_345914_347140 or NODE_3_72888_73958)

3. methyloxaloacetate carboxy-lyase (2-oxobutanoate-forming) (rxn00736_c0), EC 4.1.1.112, 4.1.1.3, 7.2.4.2
   H+ + Methyloxaloacetate => CO2 + 2-Oxobutyrate  (cytosol)
   Genes: NODE_1_159489_161054 and (NODE_2_345914_347140 or NODE_3_72888_73958)